Organism: Mus musculus
Category: Metabolic
Propagated by homology from PW024677

Summary:
A triglyceride (TG, triacylglycerol, TAG, or triacylglyceride) is an ester derived from glycerol and three fatty acids. Triglycerides are the main constituents of body fat in humans and other animals, as well as vegetable fat. They are also present in the blood to enable the bidirectional transference of adipose fat and blood glucose from the liver, and are a major component of human skin oils. (Wikipedia) De novo biosynthesis of triglycerides is also known as the phosphatidic acid pathway, and it is mainly associated with the liver and adipose tissue. All membrane-localized enzymes are coloured dark green in the image. First, dihydroxyacetone phosphate (or glycerone phosphate) from glycolysis is used by the cytosolic enzyme glycerol-3-phosphate dehydrogenase [NAD(+)] to synthesize sn-glycerol 3-phosphate. Second, the mitochondrial outer membrane enzyme glycerol-3-phosphate acyltransferase esterifies an acyl-group to the sn-1 position of sn-glycerol 3-phosphate to form 1-acyl-sn-glycerol 3-phosphate (lysophosphatidic acid or LPA). The next three steps are localized to the endoplasmic reticulum membrane. The enzyme 1-acyl-sn-glycerol-3-phosphate acyltransferase converts LPA into phosphatidic acid (1,2-diacyl-sn-glycerol 3-phosphate) by esterifying an acyl-group to the sn-2 position of the glycerol backbone. Next, magnesium-dependent phosphatidate phosphatase catalyzes the conversion of phosphatidic acid into diacylglycerol. Last, the enzyme diacylglycerol O-acyltransferase synthesizes triacylglycerol from diacylglycerol and a fatty acyl-CoA.

Proteins:
Glycerol-3-phosphate dehydrogenase [NAD(+)], cytoplasmic (Gpd1, P13707); Glycerol-3-phosphate dehydrogenase [NAD(+)], cytoplasmic (Gpd1, Q5DTS5); Glycerol-3-phosphate acyltransferase; 1-acyl-sn-glycerol-3-phosphate acyltransferase

Genes in the diagram:
Gpam, Agpat1, Lpin1, Dgat1

Metabolites:
Coenzyme A; DG(24:1(15Z)/15:0/0:0); Dihydroxyacetone phosphate; Docosahexaenoyl-CoA; Glycerol 3-phosphate; Hydrogen Ion; LysoPA(24:1(15Z)/0:0); NAD; NADH; Nervonoyl-CoA; PA(24:1(15Z)/15:0); Pentadecanoyl-CoA; Phosphate; TG(24:1(15Z)/15:0/22:6(4Z,7Z,10Z,13Z,16Z,19Z)); Water

Reactions among these elements:
1. Dihydroxyacetone phosphate + NADH => Glycerol 3-phosphate + NAD; enzyme: Glycerol-3-phosphate dehydrogenase [NAD(+)], cytoplasmic (Gpd1)
2. Nervonoyl-CoA + Glycerol 3-phosphate => Coenzyme A + LysoPA(24:1(15Z)/0:0); enzyme: Glycerol-3-phosphate acyltransferase (Gpam)
3. LysoPA(24:1(15Z)/0:0) + Pentadecanoyl-CoA => Coenzyme A + PA(24:1(15Z)/15:0); enzyme: 1-Acyl-sn-glycerol-3-phosphate acyltransferase
4. PA(24:1(15Z)/15:0) + Water => DG(24:1(15Z)/15:0/0:0) + Phosphate; enzyme: Phosphatidate phosphatase
5. DG(24:1(15Z)/15:0/0:0) + Docosahexaenoyl-CoA => TG(24:1(15Z)/15:0/22:6(4Z,7Z,10Z,13Z,16Z,19Z)) + Coenzyme A; enzyme: Diacylglycerol O-acyltransferase

Pathway: De Novo Triacylglycerol Biosynthesis TG(24:1(15Z)/15:0/22:6(4Z,7Z,10Z,13Z,16Z,19Z)) (PW138804)